One subsystem of KBase model GCF_000007125.1, a genome-scale metabolic model of Brucella melitensis bv. 1 str. 16M: 5 reactions and 11 genes.
The model file names no subsystems; reactions are grouped by the subsystem or pathway that their identifiers have in BiGG, VMH, KEGG or MetaCyc, so a group may be only a fragment of its pathway.

1. 3-Oxopropanoate:NAD+ oxidoreductase (decarboxylating, CoA-acetylating), EC 1.2.1.18, 1.2.1.27
   NAD + CoA + 3-Oxopropanoate ⇌ NADH + CO2 + Acetyl-CoA  (cytosol)
   Genes: BME_RS01080
   KEGG R00705

2. L-Alanine:3-oxopropanoate aminotransferase, EC 2.6.1.18
   L-Alanine + 3-Oxopropanoate ⇌ Pyruvate + beta-Alanine  (cytosol)
   Genes: BME_RS10815 and BME_RS10820 and aptA [BME_RS12005] and BME_RS08720
   KEGG R00907

3. 3-aminopropanal:NAD+ oxidoreductase, EC 1.2.1.-, 1.2.1.19, 1.2.1.3
   NADH + 2 H+ + beta-Alanine ⇌ H2O + NAD + 3-Aminopropanal  (cytosol)
   Genes: BME_RS11575 and BME_RS10870 and BME_RS10865 and adh [BME_RS08670]
   KEGG R00904

4. (R)-Pantoate:beta-alanine ligase (AMP-forming), EC 6.3.2.1
   ATP + beta-Alanine + Pantoate → PPi + AMP + 2 H+ + PAN  (cytosol)
   Genes: panC [BME_RS07940]
   KEGG R02473

5. 3-Hydroxypropionyl-CoA hydro-lyase, EC 4.2.1.116, 4.2.1.17
   3-Hydroxypropanoyl-CoA ⇌ H2O + Acrylyl-CoA  (cytosol)
   Genes: BME_RS07595
   KEGG R03045

Subsystem: beta-Alanine metabolism